One subsystem of Path2Models BMID000000142456, a genome-scale metabolic model of Pseudomonas stutzeri (strain DSM 4166 / CMT.9.A): 28 reactions and 27 genes.
The model assigns no subsystems; reactions are grouped by the KEGG pathway of their KEGG reaction, so a group may be only a fragment of its pathway. Arrows are two-way because the pipeline did not curate directions.

1. ATP:L-aspartate 4-phosphotransferase, EC 2.7.2.4
   ATP + L-aspartate(1-) <=> 4-phosphonato-L-aspartic acid(2-) + ADP  (intracellular)
   Genes: PSTAA_0240 or PSTAA_1402
   KEGG R00480

2. L-Aspartate-4-semialdehyde:NADP+ oxidoreductase (phosphorylating), EC 1.2.1.11
   H(+) + 4-phosphonato-L-aspartic acid(2-) + NADPH <=> L-aspartate 4-semialdehyde + NADP(+) + phosphate  (intracellular)
   Genes: PSTAA_1792
   KEGG R02291

3. L-Homoserine:NAD+ oxidoreductase, EC 1.1.1.3
   H(+) + NADH(2-) + L-aspartate 4-semialdehyde <=> L-homoserine zwitterion + NAD(+)  (intracellular)
   Genes: PSTAA_1160
   KEGG R01773

4. L-homoserine:NADP+ oxidoreductase, EC 1.1.1.3
   H(+) + L-aspartate 4-semialdehyde + NADPH <=> L-homoserine zwitterion + NADP(+)  (intracellular)
   Genes: PSTAA_1160
   KEGG R01775

5. Acetyl-CoA:L-homoserine O-acetyltransferase, EC 2.3.1.31
   CoA + O-acetyl-L-homoserine zwitterion <=> acetyl-CoA(4-) + L-homoserine zwitterion  (intracellular)
   Genes: PSTAA_2023 or PSTAA_4120
   KEGG R01776

6. acetyl-CoA:L-serine O-acetyltransferase, EC 2.3.1.30
   CoA + O-acetyl-L-serine zwitterion <=> acetyl-CoA(4-) + L-serine  (intracellular)
   Genes: PSTAA_1385 or PSTAA_3188 or PSTAA_3206
   KEGG R00586

7. L-Serine hydro-lyase, EC 4.3.1.17
   2-aminoacrylic acid + H2O <=> L-serine  (intracellular)
   Genes: PSTAA_3656
   KEGG R00590

8. 5-Methylthio-5-deoxy-D-ribose-1-phosphate ketol-isomerase, EC 5.3.1.23
   S-methyl-5-thio-alpha-D-ribose 1-phosphate(2-) <=> S-methyl-5-thio-D-ribulose 1-phosphate(2-)  (intracellular)
   Genes: PSTAA_2370
   KEGG R04420

9. S-methyl-5'-thioadenosine:phosphate S-methyl-5-thio-alpha-D-ribosyl-transferase, EC 2.4.2.28
   adenine + S-methyl-5-thio-alpha-D-ribose 1-phosphate(2-) <=> 5'-S-methyl-5'-thioadenosine + phosphate  (intracellular)
   Genes: PSTAA_1752
   KEGG R01402

10. S-adenosylmethioninamine:putrescine 3-aminopropyltransferase, EC 2.5.1.16
   H(+) + spermidine(3+) + 5'-S-methyl-5'-thioadenosine <=> putrescine + S-adenosylmethioninaminium  (intracellular)
   Genes: PSTAA_2534
   KEGG R01920

11. S-adenosylmethioninamine:spermidine 3-aminopropyltransferase, EC 2.5.1.16, 2.5.1.22
   H(+) + 5'-S-methyl-5'-thioadenosine + spermine(4+) <=> spermidine(3+) + S-adenosylmethioninaminium  (intracellular)
   Genes: PSTAA_2534
   KEGG R02869

12. S-Adenosyl-L-homocysteine hydrolase, EC 3.3.1.1
   S-adenosyl-L-homocysteine + H2O <=> homocysteine zwitterion + adenosine  (intracellular)
   Genes: PSTAA_4085
   KEGG R00192

13. O4-succinyl-L-homoserine:hydrogen sulfide S-(3-amino-3-carboxypropyl)transferase, EC 2.5.1.-, 2.5.1.48, 4.2.99.9
   O-succinyl-L-homoserinate(1-) + hydrogen sulfide <=> homocysteine zwitterion + succinate(2-)  (intracellular)
   Genes: PSTAA_1803
   KEGG R01288

14. 5-Methyltetrahydrofolate:L-homocysteine S-methyltransferase, EC 2.1.1.13, 2.1.1.14
   L-methionine zwitterion + (6S)-5,6,7,8-tetrahydrofolate <=> homocysteine zwitterion + 5-methyltetrahydrofolate(2-)  (intracellular)
   Genes: PSTAA_2250 or PSTAA_2988
   KEGG R00946

15. 5-Methyltetrahydropteroyltri-L-glutamate:L-homocysteine S-methyltransferase, EC 2.1.1.14
   homocysteine zwitterion + 5-methyltetrahydropteroyltri-L-glutamate(4-) <=> tetrahydropteroyltri-L-glutamate(4-) + L-methionine zwitterion  (intracellular)
   Genes: PSTAA_2988 or PSTAA_2250
   KEGG R04405

16. R07396, EC 2.6.1.2, 2.6.1.42, 2.6.1.5, 2.6.1.57, 2.6.1.6, 2.6.1.73
   4-methylthio-2-oxobutanoate + L-glutamate <=> 2-oxoglutarate + L-methionine zwitterion  (intracellular)
   Genes: PSTAA_3161 or PSTAA_3661
   KEGG R07396

17. ATP:L-methionine S-adenosyltransferase, EC 2.5.1.6
   H2O + ATP + L-methionine zwitterion <=> diphosphate(3-) + S-adenosyl-L-methionine + phosphate  (intracellular)
   Genes: PSTAA_4076
   KEGG R00177

18. S-Adenosyl-L-methionine:L-homocysteine S-methyltransferase, EC 2.1.1.-, 2.1.1.10
   H(+) + S-adenosyl-L-homocysteine + L-methionine zwitterion <=> homocysteine zwitterion + S-adenosyl-L-methionine  (intracellular)
   Genes: PSTAA_2250 or PSTAA_2988
   KEGG R00650

19. O-acetyl-L-homoserine:hydrogen sulfide S-(3-amino-3-carboxypropyl)transferase, EC 2.5.1.49, 4.2.99.10, 4.2.99.8
   O-acetyl-L-homoserine zwitterion + hydrogen sulfide <=> homocysteine zwitterion + acetate  (intracellular)
   Genes: PSTAA_0624
   KEGG R01287

20. O3-acetyl-L-serine:hydrogen-sulfide 2-amino-2-carboxyethyltransferase, EC 2.5.1.47, 2.5.1.49, 2.5.1.65, 4.2.99.8
   acetate + L-cysteine zwitterion <=> O-acetyl-L-serine zwitterion + hydrogen sulfide  (intracellular)
   Genes: PSTAA_2583 or PSTAA_2793
   KEGG R00897

21. O3-Acetyl-L-serine acetate-lyase (adding hydrogen sulfide), EC 2.5.1.47, 2.5.1.48
   H(+) + S-sulfo-L-cysteine + acetate <=> trioxidosulfanidosulfate(1-) + O-acetyl-L-serine zwitterion  (intracellular)
   Genes: PSTAA_2793
   KEGG R03132

22. 3-Mercaptopyruvate:cyanide sulfurtransferase, EC 2.8.1.2
   pyruvate + trioxidosulfanidosulfate(1-) <=> 3-mercaptopyruvate + HSO(3)(-)  (intracellular)
   Genes: PSTAA_1394 or PSTAA_3882
   KEGG R03105

23. O-acetyl-L-homoserine acetate-lyase (L-homocysteine forming), EC 2.5.1.49
   H(+) + thioredoxin + trioxidosulfanidosulfate(1-) + O-acetyl-L-homoserine zwitterion <=> homocysteine zwitterion + thioredoxin disulfide + acetate + HSO(3)(-)  (intracellular)
   Genes: PSTAA_0624
   KEGG R02026

24. Trimethylaminoacetate:L-homosysteine S-methyltransferase, EC 2.1.1.5
   homocysteine zwitterion + betaine <=> N,N-dimethylglycine zwitterion + L-methionine zwitterion  (intracellular)
   Genes: PSTAA_2250 or PSTAA_2988
   KEGG R02821

25. L-Methionine:oxygen oxidoreductase (deaminating), EC 1.4.3.2
   H2O + dioxygen + L-methionine zwitterion <=> NH4(+) + hydrogen peroxide + 4-methylthio-2-oxobutanoate  (intracellular)
   Genes: PSTAA_3161 or PSTAA_3661
   KEGG R00648

26. 1,2-dihydroxy-5-(methylthio)pent-1-en-3-one:oxygen oxidoreductase (formate-forming), EC 1.13.11.54
   H(+) + 4-methylthio-2-oxobutanoate + formate <=> dioxygen + 1,2-dihydroxy-3-keto-5-methylthiopentene  (intracellular)
   Genes: PSTAA_2539
   KEGG R07364

27. 1,2-dihydroxy-5-(methylthio)pent-1-en-3-one:oxygen oxidoreductase (formate- and CO-forming), EC 1.13.11.53
   H(+) + dioxygen + 1,2-dihydroxy-3-keto-5-methylthiopentene <=> H(+) + 3-(methylthio)propionate + carbon monoxide(1+) + formate  (intracellular)
   Genes: PSTAA_2539
   KEGG R07363

28. D-cysteine sulfide-lyase (deaminating; pyruvate-forming), EC 4.4.1.15
   H2O + D-cysteine zwitterion <=> H(+) + NH4(+) + pyruvate + hydrogen sulfide  (intracellular)
   Genes: PSTAA_2376
   KEGG R01874

Subsystem: Cysteine and methionine metabolism